Thiamine metabolism in Treponema pallidum subsp. pertenue (strain Samoa D)
Subsystem of Path2Models BMID000000140755, a genome-scale metabolic model of Treponema pallidum subsp. pertenue (strain Samoa D). It holds 6 reactions and 5 genes.
The model assigns no subsystems; reactions are grouped by the KEGG pathway of their KEGG reaction, so a group may be only a fragment of its pathway. Arrows are two-way because the pipeline did not curate directions.

reaction | equation | compartment | EC | gene rule | PMID
MNXR55955_i: ATP:thiamine-diphosphate phosphotransferase | Thiamin triphosphate + ADP <=> ATP + Thiamine diphosphate | intracellular | 2.7.4.15, 2.7.6.2 | TPESAMD_0518 | -
MNXR59170_i: ATP:thiamine diphosphotransferase | H(+) + AMP + Thiamine diphosphate <=> ATP + Thiamine | intracellular | 2.7.6.2 | TPESAMD_0518 | -
MNXR55944_i: Thiamin-triphosphate phosphohydrolase | Thiamin triphosphate + H2O <=> H(+) + Thiamine diphosphate + phosphate | intracellular | 3.6.1.28 | TPESAMD_0518 | -
MNXR48815_i: L-cysteine:[ThiI] sulfurtransferase | L-cysteine zwitterion + [Enzyme]-cysteine <=> L-alanine zwitterion + [Enzyme]-S-sulfanylcysteine | intracellular | 2.8.1.7 | TPESAMD_0614 or TPESAMD_0863 | -
MNXR17315_i: R07461 | [Enzyme]-S-sulfanylcysteine + C15813 <=> C15814 | intracellular | - | TPESAMD_0559 | -
MNXR1819_i: 1-Deoxy-D-xylulose-5-phosphate pyruvate-lyase (carboxylating) | H(+) + pyruvate + D-glyceraldehyde 3-phosphate <=> CO(2) + 1-deoxy-D-xylulose 5-phosphate(2-) | intracellular | 2.2.1.7 | TPESAMD_0824 | -